Pyruvate metabolism in Gardnerella vaginalis
Subsystem of 2702.495 (emmamglass/bacterialvaginosis_interactions), a genome-scale metabolic model of Gardnerella vaginalis. It holds 4 reactions and 4 genes.
The model file names no subsystems; reactions are grouped by the subsystem or pathway that their identifiers have in BiGG, VMH, KEGG or MetaCyc, so a group may be only a fragment of its pathway.
Gene identifiers with a prefix, such as gva:HMPREF0424_0607, appear to be sequence matches in KEGG and can belong to other species.

1. NTP:pyruvate O2-phosphotransferase (rxn01667_c), EC 2.7.1.40
   NTP + Pyruvate <-> NDP + Phosphoenolpyruvate + H+  (cytosol)
   Genes: gva:HMPREF0424_0607

2. Phosphoenolpyruvate Carboxylase (rxn32421_c), EC 4.1.1.31
   H2O + CO2 + Phosphoenolpyruvate <-> Phosphate + Oxaloacetate + H+  (cytosol)
   Genes: gva:HMPREF0424_0018

3. Pyruvate Formate Lyase (rxn34258_c), EC 2.3.1.54
   CoA + Pyruvate <-> Acetyl-CoA + Formate  (cytosol)
   Genes: gva:HMPREF0424_0886

4. Glyoxalase Ii (rxn33079_c), EC 3.1.2.6
   (R)-S-Lactoylglutathione + H2O <-> GSH + D-Lactate + H+  (cytosol)
   Genes: hde:HDEF_2129